Cardiolipin Biosynthesis CL(14:0/20:4(5Z,8Z,11Z,14Z)/14:0/14:0) (SMP0202046)

Organism: Homo sapiens
Category: Metabolic

Summary
Cardiolipin (CL) is an important component of the inner mitochondrial membrane where it constitutes about 20% of the total lipid composition. It is essential for the optimal function of numerous enzymes that are involved in mitochondrial energy metabolism (Wikipedia). Cardiolipin biosynthesis occurs mainly in the mitochondria, but there also exists an alternative synthesis route for CDP-diacylglycerol that takes place in the endoplasmic reticulum. This second route may supplement this pathway. All membrane-localized enzymes are coloured dark green in the image. First, dihydroxyacetone phosphate (or glycerone phosphate) from glycolysis is used by the cytosolic enzyme glycerol-3-phosphate dehydrogenase [NAD(+)] to synthesize sn-glycerol 3-phosphate. Second, the mitochondrial outer membrane enzyme glycerol-3-phosphate acyltransferase esterifies an acyl-group to the sn-1 position of sn-glycerol 3-phosphate to form 1-acyl-sn-glycerol 3-phosphate (lysophosphatidic acid or LPA). Third, the enzyme 1-acyl-sn-glycerol-3-phosphate acyltransferase converts LPA into phosphatidic acid (PA or 1,2-diacyl-sn-glycerol 3-phosphate) by esterifying an acyl-group to the sn-2 position of the glycerol backbone. PA is then transferred to the inner mitochondrial membrane to continue cardiolipin synthesis. Fourth, magnesium-dependent phosphatidate cytidylyltransferase catalyzes the conversion of PA into CDP-diacylglycerol. Fifth, CDP-diacylglycerol--glycerol-3-phosphate 3-phosphatidyltransferase synthesizes phosphatidylglycerophosphate (PGP). Sixth, phosphatidylglycerophosphatase and protein-tyrosine phosphatase dephosphorylates PGP to form phosphatidylglycerol (PG). Last, cardiolipin synthase catalyzes the synthesis of cardiolipin by transferring a phosphatidyl group from a second CDP-diacylglycerol to PG. It requires a divalent metal cation cofactor.

Reactions among these elements
1. Dihydroxyacetone phosphate + NADH => Glycerol 3-phosphate + NAD; enzyme: Glycerol-3-phosphate dehydrogenase [NAD(+)], cytoplasmic (GPD1)
2. CDP-DG(14:0/20:4(5Z,8Z,11Z,14Z)) + Glycerol 3-phosphate => PGP(14:0/20:4(5Z,8Z,11Z,14Z)) + Cytidine monophosphate; enzyme: CDP-diacylglycerol--glycerol-3-phosphate 3-phosphatidyltransferase, mitochondrial
3. Tetradecanoyl-CoA  + Glycerol 3-phosphate => Coenzyme A + LysoPA(14:0/0:0); enzyme: Glycerol-3-phosphate acyltransferase (GPAM), glycerol-3-phosphate acyltransferase
4. LysoPA(14:0/0:0) + Arachidonyl-CoA => Coenzyme A + PA(14:0/20:4(5Z,8Z,11Z,14Z)); enzyme: 1-Acyl-sn-glycerol-3-phosphate acyltransferase epsilon

Proteins
Glycerol-3-phosphate dehydrogenase [NAD(+)], cytoplasmic (GPD1, P21695); 1-Acyl-sn-glycerol-3-phosphate acyltransferase epsilon (AGPAT5, Q9NUQ2); Phosphatidate cytidylyltransferase 2 (CDS2, O95674); CDP-diacylglycerol--glycerol-3-phosphate 3-phosphatidyltransferase, mitochondrial (PGS1, Q32NB8); Phosphatidylglycerophosphatase and protein-tyrosine phosphatase 1 (PTPMT1, Q8WUK0); Cardiolipin synthase (CRLS1, Q9UJA2); Glycerol-3-phosphate acyltransferase

Genes in the diagram
GPAM

Metabolites
Arachidonyl-CoA; CDP-DG(14:0/14:0); CDP-DG(14:0/20:4(5Z,8Z,11Z,14Z)); Coenzyme A; Cytidine monophosphate; Cytidine triphosphate; Dihydroxyacetone phosphate; Glycerol 3-phosphate; Hydrogen Ion; LysoPA(14:0/0:0); NAD; NADH; PA(14:0/20:4(5Z,8Z,11Z,14Z)); PG(16:0/16:0); PGP(14:0/20:4(5Z,8Z,11Z,14Z)); Phosphate; Pyrophosphate; Tetradecanoyl-CoA ; Water

References
PMID 16678169, PMID 21173190, PMID 22409430, PMID 16460752, PMID 24549054, PMID 7772607, PMID 14702039, PMID 17974005